One subsystem of F_prausnitzii_A2165 (cumbof/muODE), a genome-scale metabolic model of an organism or community that the file does not name: 41 reactions and 2 genes.

1. Succinyl-CoA:acetyl-CoA C-acyltransferase, EC 2.3.1.16, 2.3.1.9
   CoA + 3-Oxoadipyl-CoA => Acetyl-CoA + Succinyl-CoA  (cytosol)
   Genes: CP022479_1_355
   KEGG R00829; MetaNetX MNXR94967

2. acetyl-CoA:propanoyl-CoA 2-C-acetyltransferase, EC 2.3.1.16, 2.3.1.9
   Acetyl-CoA + Propionyl-CoA <=> CoA + 2-Methylacetoacetyl-CoA  (cytosol)
   Genes: CP022479_1_355
   KEGG R00927; MetaNetX MNXR95195

3. butanoyl-CoA:acetyl-CoA C-butanoyltransferase, EC 2.3.1.16, 2.3.1.9
   Acetyl-CoA + Butyryl-CoA <=> CoA + 3-Oxohexanoyl-CoA  (cytosol)
   Genes: CP022479_1_355
   KEGG R01177; MetaNetX MNXR95196

4. (S)-Hydroxyhexanoyl-CoA:NAD+ oxidoreductase, EC 1.1.1.35
   NAD + (S)-Hydroxyhexanoyl-CoA <=> H+ + NADH + 3-Oxohexanoyl-CoA  (cytosol)
   Genes: CP022479_1_353
   KEGG R04748; MetaNetX MNXR100543

5. Octanoyl-CoA:acetyl-CoA C-acyltransferase, EC 2.3.1.16, 2.3.1.9
   Acetyl-CoA + Octanoyl-CoA <=> CoA + 3-Oxodecanoyl-CoA  (cytosol)
   Genes: CP022479_1_355
   KEGG R03778; MetaNetX MNXR95198

6. (S)-Hydroxydecanoyl-CoA:NAD+ oxidoreductase, EC 1.1.1.35
   NAD + (S)-Hydroxydecanoyl-CoA <=> H+ + NADH + 3-Oxodecanoyl-CoA  (cytosol)
   Genes: CP022479_1_353
   KEGG R04743; MetaNetX MNXR100545

7. myristoyl-CoA:acetylCoA C-myristoyltransferase, EC 2.3.1.16, 2.3.1.9
   Acetyl-CoA + Myristoyl-CoA <=> CoA + 3-Oxopalmitoyl-CoA  (cytosol)
   Genes: CP022479_1_355
   KEGG R03991; MetaNetX MNXR95203

8. (S)-3-Hydroxyhexadecanoyl-CoA:NAD+ oxidoreductase, EC 1.1.1.35
   NAD + (S)-3-Hydroxyhexadecanoyl-CoA <=> H+ + NADH + 3-Oxopalmitoyl-CoA  (cytosol)
   Genes: CP022479_1_353
   KEGG R04737; MetaNetX MNXR100548

9. Decanoyl-CoA:acetyl-CoA C-acyltransferase, EC 2.3.1.16, 2.3.1.9
   Acetyl-CoA + Decanoyl-CoA <=> CoA + 3-Oxododecanoyl-CoA  (cytosol)
   Genes: CP022479_1_355
   KEGG R04742; MetaNetX MNXR95200

10. (S)-3-Hydroxydodecanoyl-CoA:NAD+ oxidoreductase, EC 1.1.1.35
   NAD + (S)-3-Hydroxydodecanoyl-CoA <=> H+ + NADH + 3-Oxododecanoyl-CoA  (cytosol)
   Genes: CP022479_1_353
   KEGG R04741; MetaNetX MNXR100546

11. Hexanoyl-CoA:acetyl-CoA C-acyltransferase, EC 2.3.1.16, 2.3.1.9
   Acetyl-CoA + Hexanoyl-CoA <=> CoA + 3-Oxooctanoyl-CoA  (cytosol)
   Genes: CP022479_1_355
   KEGG R04747; MetaNetX MNXR109092

12. (S)-Hydroxyoctanoyl-CoA:NAD+ oxidoreductase, EC 1.1.1.35
   NAD + (S)-Hydroxyoctanoyl-CoA <=> H+ + NADH + 3-Oxooctanoyl-CoA  (cytosol)
   Genes: CP022479_1_353
   KEGG R04745; MetaNetX MNXR100544

13. rxn03796, EC 2.3.1.16, 2.3.1.9
   CoA + Benzoyl acetyl-CoA <=> H+ + Acetyl-CoA + Benzoyl-CoA  (cytosol)
   Genes: CP022479_1_355
   KEGG R05506; MetaNetX MNXR109642

14. Acyl-CoA:acetyl-CoA C-acyltransferase, EC 2.3.1.16, 2.3.1.9
   Acetyl-CoA + Acyl-CoA <=> CoA + 3-Oxoacyl-CoA  (cytosol)
   Genes: CP022479_1_355
   KEGG R00391; MetaNetX MNXR100928

15. (3S)-3-Hydroxyacyl-CoA:NAD+ oxidoreductase, EC 1.1.1.35
   NAD + (S)-3-Hydroxyacyl-CoA <=> H+ + NADH + 3-Oxoacyl-CoA  (cytosol)
   Genes: CP022479_1_353
   KEGG R01778; MetaNetX MNXR100551

16. Lauroyl-CoA:acetyl-CoA C-acyltransferase, EC 2.3.1.16, 2.3.1.9
   Acetyl-CoA + Lauroyl-CoA <=> CoA + 3-Oxotetradecanoyl-CoA  (cytosol)
   Genes: CP022479_1_355
   KEGG R03858; MetaNetX MNXR95201

17. (S)-3-Hydroxytetradecanoyl-CoA:NAD+ oxidoreductase, EC 1.1.1.35
   H+ + NADH + 3-Oxotetradecanoyl-CoA => NAD + (S)-3-Hydroxytetradecanoyl-CoA  (cytosol)
   Genes: CP022479_1_353
   KEGG R04739; MetaNetX MNXR100547

18. rxn07681, EC 2.3.1.16, 2.3.1.9
   Acetyl-CoA + OPC6-CoA <=> CoA + 3-Oxo-OPC8-CoA  (cytosol)
   Genes: CP022479_1_355
   KEGG R07891; MetaNetX MNXR111474

19. rxn07680, EC 1.1.1.35
   NAD + 3-Hydroxy-OPC8-CoA <=> H+ + NADH + 3-Oxo-OPC8-CoA  (cytosol)
   Genes: CP022479_1_353
   KEGG R07890; MetaNetX MNXR111473

20. rxn07685, EC 2.3.1.16, 2.3.1.9
   Acetyl-CoA + OPC4-CoA <=> CoA + 3-Oxo-OPC6-CoA  (cytosol)
   Genes: CP022479_1_355
   KEGG R07895; MetaNetX MNXR111478

21. rxn07684, EC 1.1.1.35
   NAD + 3-Hydroxy-OPC6-CoA <=> H+ + NADH + 3-Oxo-OPC6-CoA  (cytosol)
   Genes: CP022479_1_353
   KEGG R07894; MetaNetX MNXR111477

22. rxn07689, EC 2.3.1.16, 2.3.1.9
   Acetyl-CoA + (+)-7-Isojasmonic acid CoA <=> CoA + 3-Oxo-OPC4-CoA  (cytosol)
   Genes: CP022479_1_355
   KEGG R07899; MetaNetX MNXR111482

23. rxn07688, EC 1.1.1.35
   NAD + 3-Hydroxy-OPC4-CoA <=> H+ + NADH + 3-Oxo-OPC4-CoA  (cytosol)
   Genes: CP022479_1_353
   KEGG R07898; MetaNetX MNXR111481

24. rxn07727, EC 2.3.1.16, 2.3.1.9
   Acetyl-CoA + (4Z,7Z,10Z,13Z,16Z,19Z)-Docosahexaenoyl-CoA <=> CoA + (6Z,9Z,12Z,15Z,18Z,21Z)-3-Oxotetracosahexa-6,9,12,15,18,21-enoyl-CoA  (cytosol)
   Genes: CP022479_1_355
   KEGG R07937; MetaNetX MNXR111520

25. rxn07743, EC 2.3.1.16, 2.3.1.9
   Acetyl-CoA + (4Z,7Z,10Z,13Z,16Z)-Docosapentaenoyl-CoA <=> CoA + (6Z,9Z,12Z,15Z,18Z)-3-Oxotetracosapenta-6,9,12,15,18-enoyl-CoA  (cytosol)
   Genes: CP022479_1_355
   KEGG R07953; MetaNetX MNXR111536

26. 7-methyl-3-oxo-6-octenoyl-CoA:acetyl-CoA C-acyltransferase, EC 2.3.1.16, 2.3.1.9
   CoA + 7-Methyl-3-oxo-6-octenoyl-CoA <=> Acetyl-CoA + 5-Methylhex-4-enoyl-CoA  (cytosol)
   Genes: CP022479_1_355
   KEGG R08091; MetaNetX MNXR111670

27. 3-methylcrotonyl-CoA:acetyl-CoA C-acyltransferase, EC 2.3.1.16, 2.3.1.9
   CoA + 5-Methyl-3-oxo-4-hexenoyl-CoA <=> H+ + Acetyl-CoA + Dimethylacryloyl-CoA  (cytosol)
   Genes: CP022479_1_355
   KEGG R08095; MetaNetX MNXR111674

28. (S)-3-Hydroxybutanoyl-CoA:NAD+ oxidoreductase, EC 1.1.1.35
   NAD + (S)-3-Hydroxybutyryl-CoA <=> H+ + NADH + Acetoacetyl-CoA  (cytosol)
   Genes: CP022479_1_353
   KEGG R01975; MetaNetX MNXR100541

29. 3alpha,7alpha,24-trihydroxy-5beta-cholestanoyl-CoA:NAD+ oxidoreductase, EC 1.1.1.35
   NAD + 3alpha,7alpha,24-Trihydroxy-5beta-cholestanoyl-CoA <=> H+ + NADH + 3alpha,7alpha-Dihydroxy-5beta-24-oxocholestanoyl-CoA  (cytosol)
   Genes: CP022479_1_353
   KEGG R04810; MetaNetX MNXR109134

30. acetyl-CoA C-acyltransferase, putative / 3-ketoacyl-CoA thiolase, putative, EC 2.3.1.16, 2.3.1.9
   CoA + 3alpha,7alpha-Dihydroxy-5beta-24-oxocholestanoyl-CoA => Propionyl-CoA + Chenodeoxyglycocholoyl-CoA  (cytosol)
   Genes: CP022479_1_355

31. 3alpha,7alpha,12alpha-trihydroxy-5beta-cholanoyl-CoA:propanoyl-CoA C-acyltransferase, EC 2.3.1.176
   Propionyl-CoA + Choloyl-CoA <=> CoA + 3alpha,7alpha,12alpha-Trihydroxy-5beta-24-oxocholestanoyl-CoA  (cytosol)
   Genes: CP022479_1_355
   KEGG R03719; MetaNetX MNXR108369

32. 3alpha,7alpha,12alpha,24-tetrahydroxy-5beta-cholestanoyl-CoA:NAD+ oxidoreductase, EC 1.1.1.35
   NAD + 3alpha,7alpha,12alpha,24-Tetrahydroxy-5beta-cholestanoyl-CoA <=> H+ + NADH + 3alpha,7alpha,12alpha-Trihydroxy-5beta-24-oxocholestanoyl-CoA  (cytosol)
   Genes: CP022479_1_353
   KEGG R04812; MetaNetX MNXR109136

33. 3alpha,7alpha,12alpha,24-tetrahydroxy-5beta-cholestanoyl-CoA:NAD+ oxidoreductase, EC 1.1.1.35
   NAD + (24R,25R)-3alpha,7alpha,12alpha,24-Tetrahydroxy-5beta-cholestan-26- oyl-CoA <=> H+ + NADH + 3alpha,7alpha,12alpha-Trihydroxy-5beta-24-oxocholestanoyl-CoA  (cytosol)
   Genes: CP022479_1_353

34. 4,8,12-Trimethyltridecanoyl-CoA:propanoyl-CoA C2-4,8,12-trimethyltridecanoyltransferase, EC 2.3.1.176
   Propionyl-CoA + 4,8,12-Trimethyltridecanoyl-CoA <=> CoA + 3-Oxopristanoyl-CoA  (cytosol)
   Genes: CP022479_1_355
   KEGG R05330; MetaNetX MNXR109488

35. Propanoyl-CoA:acetyl-CoA C-acyltransferase, EC 2.3.1.176
   Propionyl-CoA + Chenodeoxycholoyl-CoA <=> CoA + 3alpha,7alpha-Dihydroxy-5beta-24-oxocholestanoyl-CoA  (cytosol)
   Genes: CP022479_1_355
   KEGG R04811; MetaNetX MNXR109135

36. (3S)-3-Hydroxyacyl-CoA:NAD+ oxidoreductase, EC 1.1.1.35
   NAD + (Hydroxymethylphenyl)succinyl-CoA <=> H+ + NADH + Benzoylsuccinyl-CoA  (cytosol)
   Genes: CP022479_1_353
   KEGG R05575; MetaNetX MNXR109693

37. (S)-3-hydroxyacyl-CoA:NAD+ oxidoreductase, EC 1.1.1.35
   H+ + NADH + 3-Oxoadipyl-CoA => NAD + (3S)-3-Hydroxyadipyl-CoA  (cytosol)
   Genes: CP022479_1_353
   KEGG R06941; MetaNetX MNXR100555

38. 3-hydroxy-5-methylhex-4-enoyl-CoA:NAD+ oxidoreductase, EC 1.1.1.35
   NAD + 3-Hydroxy-5-methylhex-4-enoyl-CoA <=> H+ + NADH + 5-Methyl-3-oxo-4-hexenoyl-CoA  (cytosol)
   Genes: CP022479_1_353
   KEGG R08094; MetaNetX MNXR111673

39. 3-hydroxyacyl-CoA dehydrogenase (3-oxooctadecanoyl-CoA), EC 1.1.1.35
   NAD + (S)-3-Hydroxyoctadecanoyl-CoA => H+ + NADH + 3-Oxostearoyl-CoA  (cytosol)
   Genes: CP022479_1_353

40. 3-ketoacyl-CoA thiolase, EC 2.3.1.16, 2.3.1.9
   CoA + 3-Oxostearoyl-CoA => H+ + Acetyl-CoA + Palmitoyl-CoA  (cytosol)
   Genes: CP022479_1_355

41. 3-Hydroxy-2-methylpropanoate:NAD+ oxidoreductase, EC 1.1.1.35
   NAD + (2R)-3-hydroxy-2-methylpropanoate <=> H+ + NADH + (2S)-2-methyl-3-oxopropanoate  (cytosol)
   Genes: CP022479_1_353

Subsystem: cholesterol degradation to androstenedione I (cholesterol oxidase)